AGORA2 Escherichia coli KTE111: Vitamin B6 metabolism
Organism: Escherichia coli KTE111
15 reactions and 25 genes.

- D-Erythrose 4-phosphate + H2O + NAD+ <-> 4-Phospho-D-erythronate + 2 H+ + NADH in the cytosol. Erythrose 4-phosphate dehydrogenase (EC 1.2.1.72), encoded by (A1WY_RS13345 or A1WY_RS11590 or A1WY_RS13355 or A1WY_RS13350) or (WP_000218480.1 or A1WY_RS06090). MetaNetX MNXR1822.
- 4-Phospho-D-erythronate + NAD+ <-> H+ + NADH + 2-Oxo-3-hydroxy-4-phosphobutanoate in the cytosol. Erythronate 4-phosphate (4per) dehydrogenase (EC 1.1.1.290), encoded by 1182706.3.3077_3.peg or 1182706.3.4802_4.peg. MetaNetX MNXR4160.
- L-glutamate + 2-Oxo-3-hydroxy-4-phosphobutanoate <-> 2-Oxoglutarate + O-Phospho-4-hydroxy-L-threonine in the cytosol. O-Phospho-4-hydroxy-L-threonine:2-oxoglutarate aminotransferase (EC 2.6.1.52), encoded by 1182706.3.1584.peg. MetaNetX MNXR32039.
- H2O + O-Phospho-4-hydroxy-L-threonine -> 4-Hydroxy-L-threonine + phosphate in the cytosol. 4-Hydroxy-L-threonine synthase (EC 4.2.3.1), encoded by WP_000781063.1 or A1WY_RS20035. MetaNetX MNXR239.
- NAD+ + O-Phospho-4-hydroxy-L-threonine <-> 2-Amino-3-oxo-4-phosphonooxybutyrate + H+ + NADH in the cytosol. NAD-dependent threonine 4-phosphate dehydrogenase (EC 1.1.1.262), encoded by 1182706.3.750_6.peg. MetaNetX MNXR85368.
- 2-Amino-3-oxo-4-phosphonooxybutyrate + H+ -> 3-Amino-2-oxopropyl phosphate + CO2 in the cytosol. 4-hydroxythreonine-4-phosphate dehydrogenase (EC 1.1.1.262), encoded by WP_000241277.1 or A1WY_RS19810. MetaNetX MNXR85587.
- 3-Amino-2-oxopropyl phosphate + 1-deoxy-D-xylulose 5-phosphate -> 2 H2O + H+ + Pyridoxine 5-phosphate + phosphate in the cytosol. pyridoxine 5-phosphate synthase (EC 2.6.99.2), encoded by 1182706.3.3306.peg. MetaNetX MNXR8716.
- O2 + Pyridoxine 5-phosphate -> Hydrogen peroxide + Pyridoxal 5-phosphate in the cytosol. Pyridoxine 5-Phosphate Oxidase (EC 1.4.3.5), encoded by 1182706.3.2348.peg. MetaNetX MNXR4138.
- H2O + Pyridoxal 5-phosphate -> phosphate + Pyridoxal in the cytosol. Pyridoxal 5-Phosphate Phosphatase (EC 3.1.3.74), encoded by 1182706.3.1436_16.peg. Rhea 20536; KEGG R00173; MetaNetX MNXR103368.
- ATP + Pyridoxal -> ADP + H+ + Pyridoxal 5-phosphate in the cytosol. Pyridoxal Kinase (EC 2.7.1.35), encoded by 1182706.3.2346_11.peg or 1182706.3.3155_11.peg. Rhea 10227; KEGG R00174; MetaNetX MNXR103361.
- NAD+ + Pyridoxine 5-phosphate -> H+ + NADH + Pyridoxal 5-phosphate in the cytosol. pyridoxine 5-phosphate oxidase (anaerboic (EC 1.4.3.5), no gene assigned.
- NAD+ + O-Phospho-4-hydroxy-L-threonine <-> 3-Amino-2-oxopropyl phosphate + CO2 + NADH in the cytosol. 4-(phosphonooxy)threonine:NAD oxidoreductase, encoded by WP_000241277.1 or A1WY_RS19810.
- ATP + Pyridoxamine -> ADP + H+ + Pyridoxamine 5-phosphate in the cytosol. Pyridoxamine Kinase (EC 2.7.1.35), encoded by (WP_000789751.1 or A1WY_RS08590 or A1WY_RS12300) or (WP_000241648.1 or A1WY_RS20040). Rhea 25107; KEGG R02493; MetaNetX MNXR103357.
- H2O + O2 + Pyridoxamine 5-phosphate -> Hydrogen peroxide + Ammonium + Pyridoxal 5-phosphate in the cytosol. Pyridoxamine 5-Phosphate Oxidase (EC 1.4.3.5), encoded by A1WY_RS12290. MetaNetX MNXR84084.
- ATP + Pyridoxine -> ADP + H+ + Pyridoxine 5-phosphate in the cytosol. Pyridoxine Kinase (EC 2.7.1.35), encoded by (A1WY_RS08590 or WP_000789751.1 or A1WY_RS12300) or (WP_000241648.1 or A1WY_RS20040). Rhea 25111; KEGG R01909; MetaNetX MNXR103362.